One subsystem of C_perfringens_C36 (behzadk/ParaGEM), a genome-scale metabolic model of an organism or community that the file does not name: 4 reactions and 4 genes.
The model file names no subsystems; reactions are grouped by the subsystem or pathway that their identifiers have in BiGG, VMH, KEGG or MetaCyc, so a group may be only a fragment of its pathway.

1. Beta-glucoside kinase
   ATP + H2O + Cellobiose -> ADP + D-Glucose 6-phosphate + D-Glucose + H+  (cytosol)
   Genes: DSM11782_01246

2. Beta-fructofuranosidase
   H2O + Alpha,alpha'-Trehalose 6-phosphate -> D-Fructose + D-Glucose 6-phosphate  (cytosol)
   Genes: DSM11782_01096

3. Maltose 6  phosphate glucosidase, EC 3.2.1.122
   H2O + Maltose 6'-phosphate -> D-Glucose 6-phosphate + D-Glucose  (cytosol)
   Genes: DSM11782_01096

4. Alpha glucosidase, EC 3.2.1.20
   H2O + Maltose -> 2 D-Glucose  (cytosol)
   Genes: DSM11782_01667 or DSM11782_02766

Subsystem: Starch and sucrose metabolism